Urea cycle in Klebsiella pneumoniae UHKPC57
Subsystem of AGORA2 Klebsiella pneumoniae UHKPC57, a genome-scale metabolic model of Klebsiella pneumoniae UHKPC57, version 2.01. It holds 8 reactions and 20 genes.
Reactions are grouped by the subsystem they have in other AGORA2 strains.

1. N-acetylglutamate synthase, EC 2.3.1.1
   Acetyl-CoA + L-glutamate => N-acetyl-L-glutamate(2-) + CoA + H+  (cytoplasm)
   Genes: 1284817.3.1527_1.peg

2. Acetylornithine deacetylase, reversible, EC 3.5.1.14, 3.5.1.16
   N(2)-acetyl-L-ornithine + H2O <=> Acetate + Ornithine  (cytoplasm)
   Genes: 1284817.3.2225_10.peg or 1284817.3.266.peg or 1284817.3.3566_14.peg or 1284817.3.4711_10.peg or 1284817.3.5018_14.peg

3. Glycine Amidinotransferase, Cytosolic, EC 2.1.4.1
   L-arginine + Glycine <=> guanidinoacetic acid + Ornithine  (cytoplasm)
   Genes: HK60_RS10365 or WP_002887897.1 or WP_004147958.1 or HK60_RS19800 or HK60_RS14495 or HK60_RS18480 or WP_004174884.1

4. ornithine carbamoyltransferase, EC 2.1.3.3
   Carbamoyl phosphate + Ornithine <=> L-citrulline + H+ + phosphate  (cytoplasm)
   Genes: 1284817.3.635_21.peg

5. Ornithine Decarboxylase, EC 4.1.1.17
   H+ + Ornithine => CO2 + Putrescine  (cytoplasm)
   Genes: WP_004197024.1 or HK60_RS11825 or HK60_RS18745 or WP_004181191.1

6. Spermidine Synthase, EC 2.5.1.16
   S-Adenosylmethioninamine + Putrescine => 5-Methylthioadenosine + H+ + Spermidine  (cytoplasm)
   Genes: HK60_RS21345

7. N-acetyl-g-glutamyl-phosphate reductase, EC 1.2.1.38
   2-acetamido-5-oxopentanoate + NADP+ + phosphate <=> N-acetyl-L-gamma-glutamyl phosphate(3-) + H+ + NADPH  (cytoplasm)
   Genes: 1284817.3.1617_5.peg

8. L-Glutamate 5-Semialdehyde Dehydratase (Spontaneous)
   L-Glutamate 5-semialdehyde => 1-Pyrroline-5-carboxylate + H2O + H+  (cytoplasm)